One subsystem of Burkholderia cepacia R1808 SEED model (ModelSEED/ProjectNotebooks), a genome-scale metabolic model of Burkholderia cepacia: 9 reactions and 8 genes.

- L-Glutamine + Chorismate → Pyruvate + L-Glutamate + H+ + Anthranilate in the cytosol. Chorismate pyruvate-lyase (amino-accepting) (EC 4.1.3.27), encoded by peg.3455 and peg.3456.
- Anthranilate + PRPP → PPi + N-5-phosphoribosyl-anthranilate in the cytosol. N-(5-Phospho-D-ribosyl)anthranilate:pyrophosphate (EC 2.4.2.18), encoded by peg.3457.
- N-5-phosphoribosyl-anthranilate ⇌ 1-(2-carboxyphenylamino)-1-deoxyribulose 5-phosphate in the cytosol. N-(5-Phospho-beta-D-ribosyl)anthranilate ketol-isomerase (EC 5.3.1.24), encoded by peg.1845.
- H+ + 1-(2-carboxyphenylamino)-1-deoxyribulose 5-phosphate → H2O + CO2 + Indoleglycerol phosphate in the cytosol. 1-(2-Carboxyphenylamino)-1-deoxy-D-ribulose-5-phosphate (EC 4.1.1.48), encoded by peg.3458.
- Indoleglycerol phosphate ⇌ Glyceraldehyde3-phosphate + indol in the cytosol. (1S,2R)-1-C-(indol-3-yl)glycerol 3-phosphate (EC 4.1.2.8), encoded by peg.1842 and peg.1844.
- L-Serine + Indoleglycerol phosphate ⇌ H2O + L-Tryptophan + Glyceraldehyde3-phosphate in the cytosol. L-Serine hydro-lyase (adding indoleglycerol-phosphate) (EC 4.2.1.20), encoded by peg.1842 and peg.1844.
- L-Serine + indol ⇌ H2O + L-Tryptophan in the cytosol. L-Serine hydro-lyase (adding indoleglycerol-phosphate) (EC 4.2.1.20), encoded by peg.1842 and peg.1844.
- phosphoribosylformiminoaicar-phosphate ⇌ phosphoribulosylformimino-AICAR-phosphate in the cytosol. N-(5'-Phospho-D-ribosylformimino)-5-amino-1- (EC 5.3.1.16), encoded by peg.3542.
- NH3 + Chorismate → H2O + Pyruvate + H+ + Anthranilate in the cytosol. Chorismate pyruvate-lyase (amino-accepting) (EC 4.1.3.27), encoded by peg.3455 and peg.3456.

Subsystem: Tryptophan synthesis